Novobiocin biosynthesis in Mycobacterium parascrofulaceum ATCC BAA-614
Subsystem of 525368.3 (emmamglass/ProbioticsAndWomensHealth), a genome-scale metabolic model of Mycobacterium parascrofulaceum ATCC BAA-614. It holds 4 reactions and 2 genes.
The model file names no subsystems; reactions are grouped by the subsystem or pathway that their identifiers have in BiGG, VMH, KEGG or MetaCyc, so a group may be only a fragment of its pathway.
The model names genes by KEGG entries, such as ngv:CDO52_02225. These are probably homologs, not this organism's own genes.

1. rxn04584 (rxn04584_c)
   Coumermic acid + 2 dTDP-5-dimethyl-L-lyxose + 2 S-Adenosyl-L-methionine <-> Coumermycin D + 2 dTDP + 2 S-Adenosyl-homocysteine + 2 H+  (cytosol)
   Genes: ngv:CDO52_02225

2. rxn04590 (rxn04590_c)
   Novclobiocin 105 + S-Adenosyl-L-methionine <-> Novclobiocin 104 + S-Adenosyl-homocysteine + H+  (cytosol)
   Genes: ngv:CDO52_02225

3. rxn04587 (rxn04587_c), EC 2.1.1.285
   Desmethyldescarbamoylnovobiocin + S-Adenosyl-L-methionine <-> Descarbamoylnovobiocin + S-Adenosyl-homocysteine + H+  (cytosol)
   Genes: ngv:CDO52_02225

4. rxn04588 (rxn04588_c), EC 2.1.3.12
   Carbamoylphosphate + Descarbamoylnovobiocin <-> Novobiocin + Phosphate  (cytosol)
   Genes: ag:AAF67507

Genes: ngv:CDO52_02225, ag:AAF67507